One subsystem of Model Exported from COBRA Toolbox (emilpaulitz/PCM), a genome-scale metabolic model of an organism or community that the file does not name: 5926 reactions and 125 genes (part 62 of 225).

2157. photosystem II, EC 1.10.3.9
   2 H2O, water [chloroplast] + 4 H+, proton [chloroplast] + 4 Photon [chloroplast] + 2 Plastoquinone-9 [chloroplast] + 0.00847227 prot_G00024 [chloroplast] + 0.00585607 prot_G00137 [chloroplast] + 0.00852701 prot_G00232 [chloroplast] + 0.0043989 prot_G00284 [chloroplast] + 0.00411388 prot_G00503 [chloroplast] + 0.00354605 prot_G00579 [chloroplast] + 0.00334461 prot_G00816 [chloroplast] + 0.00721216 prot_G01079 [chloroplast] + 0.0106338 prot_G01365 [chloroplast] + 0.0162694 prot_G01576 [chloroplast] + 0.0266649 prot_G01619 [chloroplast] + 0.0033811 prot_G01740 [chloroplast] + 0.0118793 prot_G01761 [chloroplast] + 0.0144323 prot_P56761 [chloroplast] + 0.00342562 prot_P56779 [chloroplast] + 0.00150243 prot_P56781 [chloroplast] + 0.0025454 prot_P56782 [chloroplast] + 0.00239724 prot_P56790 [chloroplast] + 0.00163125 prot_P60129 [chloroplast] + 0.00139477 prot_P61839 [chloroplast] + 0.00161446 prot_P62095 [chloroplast] + 0.00152104 prot_P62100 [chloroplast] + 0.00138054 prot_P62109 [chloroplast] + 0.00172321 prot_P62113 [chloroplast] -> O2, oxygen [chloroplast] + 4 H+, proton [thylakoidLumen] + 2 Plastoquinol-9 [chloroplast]
   Genes: ATTanz_1_CG10500 and ATTanz_1_CG10730 and ATTanz_1_CG11160 and ATTanz_1_CG12230 and ATTanz_1_1G15490 and ATTanz_1_1G42390 and ATTanz_1_1G59910 and ATTanz_1_1G70640 and ATTanz_1_2G14190 and ATTanz_1_2G29960 and ATTanz_1_3G30260 and ATTanz_1_4G28350 and ATTanz_1_5G66040 and AtCg00070 and AtCg00080 and AtCg00220 and AtCg00270 and AtCg00300 and AtCg00550 and AtCg00560 and AtCg00570 and AtCg00580 and AtCg00690 and AtCg00700
   KEGG R09503; MetaNetX MNXR112923

2158. photosystem II, EC 1.10.3.9
   2 H2O, water [chloroplast] + 4 H+, proton [chloroplast] + 4 Photon [chloroplast] + 2 Plastoquinone-9 [chloroplast] + 0.00847227 prot_G00024 [chloroplast] + 0.00585607 prot_G00137 [chloroplast] + 0.00852701 prot_G00232 [chloroplast] + 0.0043989 prot_G00284 [chloroplast] + 0.00411388 prot_G00503 [chloroplast] + 0.00354605 prot_G00579 [chloroplast] + 0.00334461 prot_G00816 [chloroplast] + 0.00747528 prot_G01199 [chloroplast] + 0.0106338 prot_G01365 [chloroplast] + 0.0118793 prot_G01589 [chloroplast] + 0.0170967 prot_G01601 [chloroplast] + 0.0033811 prot_G01765 [chloroplast] + 0.014829 prot_G01779 [chloroplast] + 0.0144323 prot_P56761 [chloroplast] + 0.00342562 prot_P56779 [chloroplast] + 0.00150243 prot_P56781 [chloroplast] + 0.0025454 prot_P56782 [chloroplast] + 0.00239724 prot_P56790 [chloroplast] + 0.00163125 prot_P60129 [chloroplast] + 0.00139477 prot_P61839 [chloroplast] + 0.00161446 prot_P62095 [chloroplast] + 0.00152104 prot_P62100 [chloroplast] + 0.00138054 prot_P62109 [chloroplast] + 0.00172321 prot_P62113 [chloroplast] -> O2, oxygen [chloroplast] + 4 H+, proton [thylakoidLumen] + 2 Plastoquinol-9 [chloroplast]
   Genes: ATTanz_1_CG10300 and ATTanz_1_CG10430 and ATTanz_1_CG11030 and ATTanz_1_CG11360 and ATTanz_1_1G15490 and ATTanz_1_1G42390 and ATTanz_1_1G59910 and ATTanz_1_1G70640 and ATTanz_1_2G14190 and ATTanz_1_2G29960 and ATTanz_1_3G30260 and ATTanz_1_4G14150 and ATTanz_1_5G66040 and AtCg00070 and AtCg00080 and AtCg00220 and AtCg00270 and AtCg00300 and AtCg00550 and AtCg00560 and AtCg00570 and AtCg00580 and AtCg00690 and AtCg00700
   KEGG R09503; MetaNetX MNXR112923

2159. photosystem II, EC 1.10.3.9
   2 H2O, water [chloroplast] + 4 H+, proton [chloroplast] + 4 Photon [chloroplast] + 2 Plastoquinone-9 [chloroplast] + 0.00847227 prot_G00024 [chloroplast] + 0.00585607 prot_G00137 [chloroplast] + 0.00852701 prot_G00232 [chloroplast] + 0.0043989 prot_G00284 [chloroplast] + 0.00411388 prot_G00503 [chloroplast] + 0.00354605 prot_G00579 [chloroplast] + 0.00334461 prot_G00816 [chloroplast] + 0.00747528 prot_G01199 [chloroplast] + 0.0106338 prot_G01365 [chloroplast] + 0.0033811 prot_G01568 [chloroplast] + 0.0118793 prot_G01589 [chloroplast] + 0.0170967 prot_G01731 [chloroplast] + 0.014829 prot_G01779 [chloroplast] + 0.0144323 prot_P56761 [chloroplast] + 0.00342562 prot_P56779 [chloroplast] + 0.00150243 prot_P56781 [chloroplast] + 0.0025454 prot_P56782 [chloroplast] + 0.00239724 prot_P56790 [chloroplast] + 0.00163125 prot_P60129 [chloroplast] + 0.00139477 prot_P61839 [chloroplast] + 0.00161446 prot_P62095 [chloroplast] + 0.00152104 prot_P62100 [chloroplast] + 0.00138054 prot_P62109 [chloroplast] + 0.00172321 prot_P62113 [chloroplast] -> O2, oxygen [chloroplast] + 4 H+, proton [thylakoidLumen] + 2 Plastoquinol-9 [chloroplast]
   Genes: ATTanz_1_CG10300 and ATTanz_1_CG10430 and ATTanz_1_CG10940 and ATTanz_1_CG11450 and ATTanz_1_1G15490 and ATTanz_1_1G42390 and ATTanz_1_1G59910 and ATTanz_1_1G70640 and ATTanz_1_2G14190 and ATTanz_1_2G29960 and ATTanz_1_3G30260 and ATTanz_1_4G14150 and ATTanz_1_5G66040 and AtCg00070 and AtCg00080 and AtCg00220 and AtCg00270 and AtCg00300 and AtCg00550 and AtCg00560 and AtCg00570 and AtCg00580 and AtCg00690 and AtCg00700
   KEGG R09503; MetaNetX MNXR112923

2160. photosystem II, EC 1.10.3.9
   2 H2O, water [chloroplast] + 4 H+, proton [chloroplast] + 4 Photon [chloroplast] + 2 Plastoquinone-9 [chloroplast] + 0.00847227 prot_G00024 [chloroplast] + 0.00585607 prot_G00137 [chloroplast] + 0.00852701 prot_G00232 [chloroplast] + 0.0043989 prot_G00284 [chloroplast] + 0.00411388 prot_G00503 [chloroplast] + 0.00354605 prot_G00579 [chloroplast] + 0.00334461 prot_G00816 [chloroplast] + 0.00747528 prot_G01199 [chloroplast] + 0.0106338 prot_G01365 [chloroplast] + 0.0118793 prot_G01589 [chloroplast] + 0.0170967 prot_G01639 [chloroplast] + 0.0033811 prot_G01722 [chloroplast] + 0.014829 prot_G01779 [chloroplast] + 0.0144323 prot_P56761 [chloroplast] + 0.00342562 prot_P56779 [chloroplast] + 0.00150243 prot_P56781 [chloroplast] + 0.0025454 prot_P56782 [chloroplast] + 0.00239724 prot_P56790 [chloroplast] + 0.00163125 prot_P60129 [chloroplast] + 0.00139477 prot_P61839 [chloroplast] + 0.00161446 prot_P62095 [chloroplast] + 0.00152104 prot_P62100 [chloroplast] + 0.00138054 prot_P62109 [chloroplast] + 0.00172321 prot_P62113 [chloroplast] -> O2, oxygen [chloroplast] + 4 H+, proton [thylakoidLumen] + 2 Plastoquinol-9 [chloroplast]
   Genes: ATTanz_1_CG10300 and ATTanz_1_CG10430 and ATTanz_1_CG10930 and ATTanz_1_CG11460 and ATTanz_1_1G15490 and ATTanz_1_1G42390 and ATTanz_1_1G59910 and ATTanz_1_1G70640 and ATTanz_1_2G14190 and ATTanz_1_2G29960 and ATTanz_1_3G30260 and ATTanz_1_4G14150 and ATTanz_1_5G66040 and AtCg00070 and AtCg00080 and AtCg00220 and AtCg00270 and AtCg00300 and AtCg00550 and AtCg00560 and AtCg00570 and AtCg00580 and AtCg00690 and AtCg00700
   KEGG R09503; MetaNetX MNXR112923

2161. photosystem II, EC 1.10.3.9
   2 H2O, water [chloroplast] + 4 H+, proton [chloroplast] + 4 Photon [chloroplast] + 2 Plastoquinone-9 [chloroplast] + 0.00847227 prot_G00024 [chloroplast] + 0.00585607 prot_G00137 [chloroplast] + 0.00852701 prot_G00232 [chloroplast] + 0.0043989 prot_G00284 [chloroplast] + 0.00411388 prot_G00503 [chloroplast] + 0.00354605 prot_G00579 [chloroplast] + 0.00334461 prot_G00816 [chloroplast] + 0.00747528 prot_G01199 [chloroplast] + 0.0106338 prot_G01365 [chloroplast] + 0.0033811 prot_G01636 [chloroplast] + 0.0266649 prot_G01698 [chloroplast] + 0.0118793 prot_G01706 [chloroplast] + 0.0167511 prot_G01767 [chloroplast] + 0.0144323 prot_P56761 [chloroplast] + 0.00342562 prot_P56779 [chloroplast] + 0.00150243 prot_P56781 [chloroplast] + 0.0025454 prot_P56782 [chloroplast] + 0.00239724 prot_P56790 [chloroplast] + 0.00163125 prot_P60129 [chloroplast] + 0.00139477 prot_P61839 [chloroplast] + 0.00161446 prot_P62095 [chloroplast] + 0.00152104 prot_P62100 [chloroplast] + 0.00138054 prot_P62109 [chloroplast] + 0.00172321 prot_P62113 [chloroplast] -> O2, oxygen [chloroplast] + 4 H+, proton [thylakoidLumen] + 2 Plastoquinol-9 [chloroplast]
   Genes: ATTanz_1_CG10190 and ATTanz_1_CG10540 and ATTanz_1_CG11040 and ATTanz_1_CG11350 and ATTanz_1_1G15490 and ATTanz_1_1G42390 and ATTanz_1_1G59910 and ATTanz_1_1G70640 and ATTanz_1_2G14190 and ATTanz_1_2G29960 and ATTanz_1_3G30260 and ATTanz_1_4G14150 and ATTanz_1_5G66040 and AtCg00070 and AtCg00080 and AtCg00220 and AtCg00270 and AtCg00300 and AtCg00550 and AtCg00560 and AtCg00570 and AtCg00580 and AtCg00690 and AtCg00700
   KEGG R09503; MetaNetX MNXR112923

2162. photosystem II, EC 1.10.3.9
   2 H2O, water [chloroplast] + 4 H+, proton [chloroplast] + 4 Photon [chloroplast] + 2 Plastoquinone-9 [chloroplast] + 0.00847227 prot_G00024 [chloroplast] + 0.00585607 prot_G00137 [chloroplast] + 0.00852701 prot_G00232 [chloroplast] + 0.0043989 prot_G00284 [chloroplast] + 0.00411388 prot_G00503 [chloroplast] + 0.00354605 prot_G00579 [chloroplast] + 0.00334461 prot_G00816 [chloroplast] + 0.00747528 prot_G01199 [chloroplast] + 0.0106338 prot_G01365 [chloroplast] + 0.0170967 prot_G01601 [chloroplast] + 0.0266649 prot_G01698 [chloroplast] + 0.0118793 prot_G01706 [chloroplast] + 0.0033811 prot_G01765 [chloroplast] + 0.0144323 prot_P56761 [chloroplast] + 0.00342562 prot_P56779 [chloroplast] + 0.00150243 prot_P56781 [chloroplast] + 0.0025454 prot_P56782 [chloroplast] + 0.00239724 prot_P56790 [chloroplast] + 0.00163125 prot_P60129 [chloroplast] + 0.00139477 prot_P61839 [chloroplast] + 0.00161446 prot_P62095 [chloroplast] + 0.00152104 prot_P62100 [chloroplast] + 0.00138054 prot_P62109 [chloroplast] + 0.00172321 prot_P62113 [chloroplast] -> O2, oxygen [chloroplast] + 4 H+, proton [thylakoidLumen] + 2 Plastoquinol-9 [chloroplast]
   Genes: ATTanz_1_CG10190 and ATTanz_1_CG10540 and ATTanz_1_CG11030 and ATTanz_1_CG11360 and ATTanz_1_1G15490 and ATTanz_1_1G42390 and ATTanz_1_1G59910 and ATTanz_1_1G70640 and ATTanz_1_2G14190 and ATTanz_1_2G29960 and ATTanz_1_3G30260 and ATTanz_1_4G14150 and ATTanz_1_5G66040 and AtCg00070 and AtCg00080 and AtCg00220 and AtCg00270 and AtCg00300 and AtCg00550 and AtCg00560 and AtCg00570 and AtCg00580 and AtCg00690 and AtCg00700
   KEGG R09503; MetaNetX MNXR112923

2163. photosystem II, EC 1.10.3.9
   2 H2O, water [chloroplast] + 4 H+, proton [chloroplast] + 4 Photon [chloroplast] + 2 Plastoquinone-9 [chloroplast] + 0.00847227 prot_G00024 [chloroplast] + 0.00585607 prot_G00137 [chloroplast] + 0.00852701 prot_G00232 [chloroplast] + 0.0043989 prot_G00284 [chloroplast] + 0.00411388 prot_G00503 [chloroplast] + 0.00354605 prot_G00579 [chloroplast] + 0.00334461 prot_G00816 [chloroplast] + 0.00747528 prot_G01199 [chloroplast] + 0.0106338 prot_G01365 [chloroplast] + 0.0033811 prot_G01568 [chloroplast] + 0.0266649 prot_G01698 [chloroplast] + 0.0118793 prot_G01706 [chloroplast] + 0.0170967 prot_G01731 [chloroplast] + 0.0144323 prot_P56761 [chloroplast] + 0.00342562 prot_P56779 [chloroplast] + 0.00150243 prot_P56781 [chloroplast] + 0.0025454 prot_P56782 [chloroplast] + 0.00239724 prot_P56790 [chloroplast] + 0.00163125 prot_P60129 [chloroplast] + 0.00139477 prot_P61839 [chloroplast] + 0.00161446 prot_P62095 [chloroplast] + 0.00152104 prot_P62100 [chloroplast] + 0.00138054 prot_P62109 [chloroplast] + 0.00172321 prot_P62113 [chloroplast] -> O2, oxygen [chloroplast] + 4 H+, proton [thylakoidLumen] + 2 Plastoquinol-9 [chloroplast]
   Genes: ATTanz_1_CG10190 and ATTanz_1_CG10540 and ATTanz_1_CG10940 and ATTanz_1_CG11450 and ATTanz_1_1G15490 and ATTanz_1_1G42390 and ATTanz_1_1G59910 and ATTanz_1_1G70640 and ATTanz_1_2G14190 and ATTanz_1_2G29960 and ATTanz_1_3G30260 and ATTanz_1_4G14150 and ATTanz_1_5G66040 and AtCg00070 and AtCg00080 and AtCg00220 and AtCg00270 and AtCg00300 and AtCg00550 and AtCg00560 and AtCg00570 and AtCg00580 and AtCg00690 and AtCg00700
   KEGG R09503; MetaNetX MNXR112923

2164. photosystem II, EC 1.10.3.9
   2 H2O, water [chloroplast] + 4 H+, proton [chloroplast] + 4 Photon [chloroplast] + 2 Plastoquinone-9 [chloroplast] + 0.00847227 prot_G00024 [chloroplast] + 0.00585607 prot_G00137 [chloroplast] + 0.00852701 prot_G00232 [chloroplast] + 0.0043989 prot_G00284 [chloroplast] + 0.00411388 prot_G00503 [chloroplast] + 0.00354605 prot_G00579 [chloroplast] + 0.00334461 prot_G00816 [chloroplast] + 0.00747528 prot_G01199 [chloroplast] + 0.0106338 prot_G01365 [chloroplast] + 0.0170967 prot_G01639 [chloroplast] + 0.0266649 prot_G01698 [chloroplast] + 0.0118793 prot_G01706 [chloroplast] + 0.0033811 prot_G01722 [chloroplast] + 0.0144323 prot_P56761 [chloroplast] + 0.00342562 prot_P56779 [chloroplast] + 0.00150243 prot_P56781 [chloroplast] + 0.0025454 prot_P56782 [chloroplast] + 0.00239724 prot_P56790 [chloroplast] + 0.00163125 prot_P60129 [chloroplast] + 0.00139477 prot_P61839 [chloroplast] + 0.00161446 prot_P62095 [chloroplast] + 0.00152104 prot_P62100 [chloroplast] + 0.00138054 prot_P62109 [chloroplast] + 0.00172321 prot_P62113 [chloroplast] -> O2, oxygen [chloroplast] + 4 H+, proton [thylakoidLumen] + 2 Plastoquinol-9 [chloroplast]
   Genes: ATTanz_1_CG10190 and ATTanz_1_CG10540 and ATTanz_1_CG10930 and ATTanz_1_CG11460 and ATTanz_1_1G15490 and ATTanz_1_1G42390 and ATTanz_1_1G59910 and ATTanz_1_1G70640 and ATTanz_1_2G14190 and ATTanz_1_2G29960 and ATTanz_1_3G30260 and ATTanz_1_4G14150 and ATTanz_1_5G66040 and AtCg00070 and AtCg00080 and AtCg00220 and AtCg00270 and AtCg00300 and AtCg00550 and AtCg00560 and AtCg00570 and AtCg00580 and AtCg00690 and AtCg00700
   KEGG R09503; MetaNetX MNXR112923

2165. photosystem II, EC 1.10.3.9
   2 H2O, water [chloroplast] + 4 H+, proton [chloroplast] + 4 Photon [chloroplast] + 2 Plastoquinone-9 [chloroplast] + 0.00847227 prot_G00024 [chloroplast] + 0.00585607 prot_G00137 [chloroplast] + 0.00852701 prot_G00232 [chloroplast] + 0.0043989 prot_G00284 [chloroplast] + 0.00411388 prot_G00503 [chloroplast] + 0.00354605 prot_G00579 [chloroplast] + 0.00334461 prot_G00816 [chloroplast] + 0.00747528 prot_G01199 [chloroplast] + 0.0106338 prot_G01365 [chloroplast] + 0.0170967 prot_G01639 [chloroplast] + 0.0033811 prot_G01684 [chloroplast] + 0.0118793 prot_G01706 [chloroplast] + 0.014829 prot_G01779 [chloroplast] + 0.0144323 prot_P56761 [chloroplast] + 0.00342562 prot_P56779 [chloroplast] + 0.00150243 prot_P56781 [chloroplast] + 0.0025454 prot_P56782 [chloroplast] + 0.00239724 prot_P56790 [chloroplast] + 0.00163125 prot_P60129 [chloroplast] + 0.00139477 prot_P61839 [chloroplast] + 0.00161446 prot_P62095 [chloroplast] + 0.00152104 prot_P62100 [chloroplast] + 0.00138054 prot_P62109 [chloroplast] + 0.00172321 prot_P62113 [chloroplast] -> O2, oxygen [chloroplast] + 4 H+, proton [thylakoidLumen] + 2 Plastoquinol-9 [chloroplast]
   Genes: ATTanz_1_CG10190 and ATTanz_1_CG10430 and ATTanz_1_CG10930 and ATTanz_1_CG11570 and ATTanz_1_1G15490 and ATTanz_1_1G42390 and ATTanz_1_1G59910 and ATTanz_1_1G70640 and ATTanz_1_2G14190 and ATTanz_1_2G29960 and ATTanz_1_3G30260 and ATTanz_1_4G14150 and ATTanz_1_5G66040 and AtCg00070 and AtCg00080 and AtCg00220 and AtCg00270 and AtCg00300 and AtCg00550 and AtCg00560 and AtCg00570 and AtCg00580 and AtCg00690 and AtCg00700
   KEGG R09503; MetaNetX MNXR112923

2166. photosystem II, EC 1.10.3.9
   2 H2O, water [chloroplast] + 4 H+, proton [chloroplast] + 4 Photon [chloroplast] + 2 Plastoquinone-9 [chloroplast] + 0.00847227 prot_G00024 [chloroplast] + 0.00585607 prot_G00137 [chloroplast] + 0.00852701 prot_G00232 [chloroplast] + 0.0043989 prot_G00284 [chloroplast] + 0.00411388 prot_G00503 [chloroplast] + 0.00354605 prot_G00579 [chloroplast] + 0.00334461 prot_G00816 [chloroplast] + 0.00747528 prot_G01199 [chloroplast] + 0.0106338 prot_G01365 [chloroplast] + 0.0118793 prot_G01575 [chloroplast] + 0.0266649 prot_G01619 [chloroplast] + 0.0033811 prot_G01664 [chloroplast] + 0.0170967 prot_G01673 [chloroplast] + 0.0144323 prot_P56761 [chloroplast] + 0.00342562 prot_P56779 [chloroplast] + 0.00150243 prot_P56781 [chloroplast] + 0.0025454 prot_P56782 [chloroplast] + 0.00239724 prot_P56790 [chloroplast] + 0.00163125 prot_P60129 [chloroplast] + 0.00139477 prot_P61839 [chloroplast] + 0.00161446 prot_P62095 [chloroplast] + 0.00152104 prot_P62100 [chloroplast] + 0.00138054 prot_P62109 [chloroplast] + 0.00172321 prot_P62113 [chloroplast] -> O2, oxygen [chloroplast] + 4 H+, proton [thylakoidLumen] + 2 Plastoquinol-9 [chloroplast]
   Genes: ATTanz_1_CG10110 and ATTanz_1_CG10500 and ATTanz_1_CG11250 and ATTanz_1_CG11260 and ATTanz_1_1G15490 and ATTanz_1_1G42390 and ATTanz_1_1G59910 and ATTanz_1_1G70640 and ATTanz_1_2G14190 and ATTanz_1_2G29960 and ATTanz_1_3G30260 and ATTanz_1_4G14150 and ATTanz_1_5G66040 and AtCg00070 and AtCg00080 and AtCg00220 and AtCg00270 and AtCg00300 and AtCg00550 and AtCg00560 and AtCg00570 and AtCg00580 and AtCg00690 and AtCg00700
   KEGG R09503; MetaNetX MNXR112923

2167. photosystem II, EC 1.10.3.9
   2 H2O, water [chloroplast] + 4 H+, proton [chloroplast] + 4 Photon [chloroplast] + 2 Plastoquinone-9 [chloroplast] + 0.00847227 prot_G00024 [chloroplast] + 0.00585607 prot_G00137 [chloroplast] + 0.00852701 prot_G00232 [chloroplast] + 0.0043989 prot_G00284 [chloroplast] + 0.00411388 prot_G00503 [chloroplast] + 0.00354605 prot_G00579 [chloroplast] + 0.00334461 prot_G00816 [chloroplast] + 0.00747528 prot_G01199 [chloroplast] + 0.0106338 prot_G01365 [chloroplast] + 0.0118793 prot_G01575 [chloroplast] + 0.0266649 prot_G01619 [chloroplast] + 0.0033811 prot_G01740 [chloroplast] + 0.0167511 prot_G01767 [chloroplast] + 0.0144323 prot_P56761 [chloroplast] + 0.00342562 prot_P56779 [chloroplast] + 0.00150243 prot_P56781 [chloroplast] + 0.0025454 prot_P56782 [chloroplast] + 0.00239724 prot_P56790 [chloroplast] + 0.00163125 prot_P60129 [chloroplast] + 0.00139477 prot_P61839 [chloroplast] + 0.00161446 prot_P62095 [chloroplast] + 0.00152104 prot_P62100 [chloroplast] + 0.00138054 prot_P62109 [chloroplast] + 0.00172321 prot_P62113 [chloroplast] -> O2, oxygen [chloroplast] + 4 H+, proton [thylakoidLumen] + 2 Plastoquinol-9 [chloroplast]
   Genes: ATTanz_1_CG10110 and ATTanz_1_CG10500 and ATTanz_1_CG11160 and ATTanz_1_CG11350 and ATTanz_1_1G15490 and ATTanz_1_1G42390 and ATTanz_1_1G59910 and ATTanz_1_1G70640 and ATTanz_1_2G14190 and ATTanz_1_2G29960 and ATTanz_1_3G30260 and ATTanz_1_4G14150 and ATTanz_1_5G66040 and AtCg00070 and AtCg00080 and AtCg00220 and AtCg00270 and AtCg00300 and AtCg00550 and AtCg00560 and AtCg00570 and AtCg00580 and AtCg00690 and AtCg00700
   KEGG R09503; MetaNetX MNXR112923

2168. photosystem II, EC 1.10.3.9
   2 H2O, water [chloroplast] + 4 H+, proton [chloroplast] + 4 Photon [chloroplast] + 2 Plastoquinone-9 [chloroplast] + 0.00847227 prot_G00024 [chloroplast] + 0.00585607 prot_G00137 [chloroplast] + 0.00852701 prot_G00232 [chloroplast] + 0.0043989 prot_G00284 [chloroplast] + 0.00411388 prot_G00503 [chloroplast] + 0.00354605 prot_G00579 [chloroplast] + 0.00334461 prot_G00816 [chloroplast] + 0.00721216 prot_G01079 [chloroplast] + 0.0106338 prot_G01365 [chloroplast] + 0.0033811 prot_G01568 [chloroplast] + 0.0266649 prot_G01619 [chloroplast] + 0.0170967 prot_G01639 [chloroplast] + 0.0118793 prot_G01761 [chloroplast] + 0.0144323 prot_P56761 [chloroplast] + 0.00342562 prot_P56779 [chloroplast] + 0.00150243 prot_P56781 [chloroplast] + 0.0025454 prot_P56782 [chloroplast] + 0.00239724 prot_P56790 [chloroplast] + 0.00163125 prot_P60129 [chloroplast] + 0.00139477 prot_P61839 [chloroplast] + 0.00161446 prot_P62095 [chloroplast] + 0.00152104 prot_P62100 [chloroplast] + 0.00138054 prot_P62109 [chloroplast] + 0.00172321 prot_P62113 [chloroplast] -> O2, oxygen [chloroplast] + 4 H+, proton [thylakoidLumen] + 2 Plastoquinol-9 [chloroplast]
   Genes: ATTanz_1_CG10500 and ATTanz_1_CG10930 and ATTanz_1_CG10940 and ATTanz_1_CG12230 and ATTanz_1_1G15490 and ATTanz_1_1G42390 and ATTanz_1_1G59910 and ATTanz_1_1G70640 and ATTanz_1_2G14190 and ATTanz_1_2G29960 and ATTanz_1_3G30260 and ATTanz_1_4G28350 and ATTanz_1_5G66040 and AtCg00070 and AtCg00080 and AtCg00220 and AtCg00270 and AtCg00300 and AtCg00550 and AtCg00560 and AtCg00570 and AtCg00580 and AtCg00690 and AtCg00700
   KEGG R09503; MetaNetX MNXR112923

2169. photosystem II, EC 1.10.3.9
   2 H2O, water [chloroplast] + 4 H+, proton [chloroplast] + 4 Photon [chloroplast] + 2 Plastoquinone-9 [chloroplast] + 0.00847227 prot_G00024 [chloroplast] + 0.00585607 prot_G00137 [chloroplast] + 0.00852701 prot_G00232 [chloroplast] + 0.0043989 prot_G00284 [chloroplast] + 0.00411388 prot_G00503 [chloroplast] + 0.00354605 prot_G00579 [chloroplast] + 0.00334461 prot_G00816 [chloroplast] + 0.00747528 prot_G01199 [chloroplast] + 0.0106338 prot_G01365 [chloroplast] + 0.0118793 prot_G01575 [chloroplast] + 0.0266649 prot_G01619 [chloroplast] + 0.0170967 prot_G01717 [chloroplast] + 0.0033811 prot_G01765 [chloroplast] + 0.0144323 prot_P56761 [chloroplast] + 0.00342562 prot_P56779 [chloroplast] + 0.00150243 prot_P56781 [chloroplast] + 0.0025454 prot_P56782 [chloroplast] + 0.00239724 prot_P56790 [chloroplast] + 0.00163125 prot_P60129 [chloroplast] + 0.00139477 prot_P61839 [chloroplast] + 0.00161446 prot_P62095 [chloroplast] + 0.00152104 prot_P62100 [chloroplast] + 0.00138054 prot_P62109 [chloroplast] + 0.00172321 prot_P62113 [chloroplast] -> O2, oxygen [chloroplast] + 4 H+, proton [thylakoidLumen] + 2 Plastoquinol-9 [chloroplast]
   Genes: ATTanz_1_CG10110 and ATTanz_1_CG10500 and ATTanz_1_CG11150 and ATTanz_1_CG11360 and ATTanz_1_1G15490 and ATTanz_1_1G42390 and ATTanz_1_1G59910 and ATTanz_1_1G70640 and ATTanz_1_2G14190 and ATTanz_1_2G29960 and ATTanz_1_3G30260 and ATTanz_1_4G14150 and ATTanz_1_5G66040 and AtCg00070 and AtCg00080 and AtCg00220 and AtCg00270 and AtCg00300 and AtCg00550 and AtCg00560 and AtCg00570 and AtCg00580 and AtCg00690 and AtCg00700
   KEGG R09503; MetaNetX MNXR112923

2170. photosystem II, EC 1.10.3.9
   2 H2O, water [chloroplast] + 4 H+, proton [chloroplast] + 4 Photon [chloroplast] + 2 Plastoquinone-9 [chloroplast] + 0.00847227 prot_G00024 [chloroplast] + 0.00585607 prot_G00137 [chloroplast] + 0.00852701 prot_G00232 [chloroplast] + 0.0043989 prot_G00284 [chloroplast] + 0.00411388 prot_G00503 [chloroplast] + 0.00354605 prot_G00579 [chloroplast] + 0.00334461 prot_G00816 [chloroplast] + 0.00747528 prot_G01199 [chloroplast] + 0.0106338 prot_G01365 [chloroplast] + 0.0033811 prot_G01636 [chloroplast] + 0.0266649 prot_G01696 [chloroplast] + 0.0118793 prot_G01726 [chloroplast] + 0.0170967 prot_G01731 [chloroplast] + 0.0144323 prot_P56761 [chloroplast] + 0.00342562 prot_P56779 [chloroplast] + 0.00150243 prot_P56781 [chloroplast] + 0.0025454 prot_P56782 [chloroplast] + 0.00239724 prot_P56790 [chloroplast] + 0.00163125 prot_P60129 [chloroplast] + 0.00139477 prot_P61839 [chloroplast] + 0.00161446 prot_P62095 [chloroplast] + 0.00152104 prot_P62100 [chloroplast] + 0.00138054 prot_P62109 [chloroplast] + 0.00172321 prot_P62113 [chloroplast] -> O2, oxygen [chloroplast] + 4 H+, proton [thylakoidLumen] + 2 Plastoquinol-9 [chloroplast]
   Genes: ATTanz_1_CG10040 and ATTanz_1_CG10590 and ATTanz_1_CG11040 and ATTanz_1_CG11450 and ATTanz_1_1G15490 and ATTanz_1_1G42390 and ATTanz_1_1G59910 and ATTanz_1_1G70640 and ATTanz_1_2G14190 and ATTanz_1_2G29960 and ATTanz_1_3G30260 and ATTanz_1_4G14150 and ATTanz_1_5G66040 and AtCg00070 and AtCg00080 and AtCg00220 and AtCg00270 and AtCg00300 and AtCg00550 and AtCg00560 and AtCg00570 and AtCg00580 and AtCg00690 and AtCg00700
   KEGG R09503; MetaNetX MNXR112923

2171. photosystem II, EC 1.10.3.9
   2 H2O, water [chloroplast] + 4 H+, proton [chloroplast] + 4 Photon [chloroplast] + 2 Plastoquinone-9 [chloroplast] + 0.00847227 prot_G00024 [chloroplast] + 0.00585607 prot_G00137 [chloroplast] + 0.00852701 prot_G00232 [chloroplast] + 0.0043989 prot_G00284 [chloroplast] + 0.00411388 prot_G00503 [chloroplast] + 0.00354605 prot_G00579 [chloroplast] + 0.00334461 prot_G00816 [chloroplast] + 0.00747528 prot_G01199 [chloroplast] + 0.0106338 prot_G01365 [chloroplast] + 0.0170967 prot_G01601 [chloroplast] + 0.0266649 prot_G01696 [chloroplast] + 0.0033811 prot_G01722 [chloroplast] + 0.0118793 prot_G01726 [chloroplast] + 0.0144323 prot_P56761 [chloroplast] + 0.00342562 prot_P56779 [chloroplast] + 0.00150243 prot_P56781 [chloroplast] + 0.0025454 prot_P56782 [chloroplast] + 0.00239724 prot_P56790 [chloroplast] + 0.00163125 prot_P60129 [chloroplast] + 0.00139477 prot_P61839 [chloroplast] + 0.00161446 prot_P62095 [chloroplast] + 0.00152104 prot_P62100 [chloroplast] + 0.00138054 prot_P62109 [chloroplast] + 0.00172321 prot_P62113 [chloroplast] -> O2, oxygen [chloroplast] + 4 H+, proton [thylakoidLumen] + 2 Plastoquinol-9 [chloroplast]
   Genes: ATTanz_1_CG10040 and ATTanz_1_CG10590 and ATTanz_1_CG11030 and ATTanz_1_CG11460 and ATTanz_1_1G15490 and ATTanz_1_1G42390 and ATTanz_1_1G59910 and ATTanz_1_1G70640 and ATTanz_1_2G14190 and ATTanz_1_2G29960 and ATTanz_1_3G30260 and ATTanz_1_4G14150 and ATTanz_1_5G66040 and AtCg00070 and AtCg00080 and AtCg00220 and AtCg00270 and AtCg00300 and AtCg00550 and AtCg00560 and AtCg00570 and AtCg00580 and AtCg00690 and AtCg00700
   KEGG R09503; MetaNetX MNXR112923

2172. photosystem II, EC 1.10.3.9
   2 H2O, water [chloroplast] + 4 H+, proton [chloroplast] + 4 Photon [chloroplast] + 2 Plastoquinone-9 [chloroplast] + 0.00847227 prot_G00024 [chloroplast] + 0.00585607 prot_G00137 [chloroplast] + 0.00852701 prot_G00232 [chloroplast] + 0.0043989 prot_G00284 [chloroplast] + 0.00411388 prot_G00503 [chloroplast] + 0.00354605 prot_G00579 [chloroplast] + 0.00334461 prot_G00816 [chloroplast] + 0.00747528 prot_G01199 [chloroplast] + 0.0106338 prot_G01365 [chloroplast] + 0.0118793 prot_G01589 [chloroplast] + 0.0266649 prot_G01619 [chloroplast] + 0.0170967 prot_G01717 [chloroplast] + 0.0033811 prot_G01740 [chloroplast] + 0.0144323 prot_P56761 [chloroplast] + 0.00342562 prot_P56779 [chloroplast] + 0.00150243 prot_P56781 [chloroplast] + 0.0025454 prot_P56782 [chloroplast] + 0.00239724 prot_P56790 [chloroplast] + 0.00163125 prot_P60129 [chloroplast] + 0.00139477 prot_P61839 [chloroplast] + 0.00161446 prot_P62095 [chloroplast] + 0.00152104 prot_P62100 [chloroplast] + 0.00138054 prot_P62109 [chloroplast] + 0.00172321 prot_P62113 [chloroplast] -> O2, oxygen [chloroplast] + 4 H+, proton [thylakoidLumen] + 2 Plastoquinol-9 [chloroplast]
   Genes: ATTanz_1_CG10300 and ATTanz_1_CG10500 and ATTanz_1_CG11150 and ATTanz_1_CG11160 and ATTanz_1_1G15490 and ATTanz_1_1G42390 and ATTanz_1_1G59910 and ATTanz_1_1G70640 and ATTanz_1_2G14190 and ATTanz_1_2G29960 and ATTanz_1_3G30260 and ATTanz_1_4G14150 and ATTanz_1_5G66040 and AtCg00070 and AtCg00080 and AtCg00220 and AtCg00270 and AtCg00300 and AtCg00550 and AtCg00560 and AtCg00570 and AtCg00580 and AtCg00690 and AtCg00700
   KEGG R09503; MetaNetX MNXR112923

2173. photosystem II, EC 1.10.3.9
   2 H2O, water [chloroplast] + 4 H+, proton [chloroplast] + 4 Photon [chloroplast] + 2 Plastoquinone-9 [chloroplast] + 0.00847227 prot_G00024 [chloroplast] + 0.00585607 prot_G00137 [chloroplast] + 0.00852701 prot_G00232 [chloroplast] + 0.0043989 prot_G00284 [chloroplast] + 0.00411388 prot_G00503 [chloroplast] + 0.00354605 prot_G00579 [chloroplast] + 0.00334461 prot_G00816 [chloroplast] + 0.00747528 prot_G01199 [chloroplast] + 0.0106338 prot_G01365 [chloroplast] + 0.0033811 prot_G01636 [chloroplast] + 0.0118793 prot_G01706 [chloroplast] + 0.0170967 prot_G01731 [chloroplast] + 0.014829 prot_G01779 [chloroplast] + 0.0144323 prot_P56761 [chloroplast] + 0.00342562 prot_P56779 [chloroplast] + 0.00150243 prot_P56781 [chloroplast] + 0.0025454 prot_P56782 [chloroplast] + 0.00239724 prot_P56790 [chloroplast] + 0.00163125 prot_P60129 [chloroplast] + 0.00139477 prot_P61839 [chloroplast] + 0.00161446 prot_P62095 [chloroplast] + 0.00152104 prot_P62100 [chloroplast] + 0.00138054 prot_P62109 [chloroplast] + 0.00172321 prot_P62113 [chloroplast] -> O2, oxygen [chloroplast] + 4 H+, proton [thylakoidLumen] + 2 Plastoquinol-9 [chloroplast]
   Genes: ATTanz_1_CG10190 and ATTanz_1_CG10430 and ATTanz_1_CG11040 and ATTanz_1_CG11450 and ATTanz_1_1G15490 and ATTanz_1_1G42390 and ATTanz_1_1G59910 and ATTanz_1_1G70640 and ATTanz_1_2G14190 and ATTanz_1_2G29960 and ATTanz_1_3G30260 and ATTanz_1_4G14150 and ATTanz_1_5G66040 and AtCg00070 and AtCg00080 and AtCg00220 and AtCg00270 and AtCg00300 and AtCg00550 and AtCg00560 and AtCg00570 and AtCg00580 and AtCg00690 and AtCg00700
   KEGG R09503; MetaNetX MNXR112923

2174. photosystem II, EC 1.10.3.9
   2 H2O, water [chloroplast] + 4 H+, proton [chloroplast] + 4 Photon [chloroplast] + 2 Plastoquinone-9 [chloroplast] + 0.00847227 prot_G00024 [chloroplast] + 0.00585607 prot_G00137 [chloroplast] + 0.00852701 prot_G00232 [chloroplast] + 0.0043989 prot_G00284 [chloroplast] + 0.00411388 prot_G00503 [chloroplast] + 0.00354605 prot_G00579 [chloroplast] + 0.00334461 prot_G00816 [chloroplast] + 0.00747528 prot_G01199 [chloroplast] + 0.0106338 prot_G01365 [chloroplast] + 0.0170967 prot_G01601 [chloroplast] + 0.0118793 prot_G01706 [chloroplast] + 0.0033811 prot_G01722 [chloroplast] + 0.014829 prot_G01779 [chloroplast] + 0.0144323 prot_P56761 [chloroplast] + 0.00342562 prot_P56779 [chloroplast] + 0.00150243 prot_P56781 [chloroplast] + 0.0025454 prot_P56782 [chloroplast] + 0.00239724 prot_P56790 [chloroplast] + 0.00163125 prot_P60129 [chloroplast] + 0.00139477 prot_P61839 [chloroplast] + 0.00161446 prot_P62095 [chloroplast] + 0.00152104 prot_P62100 [chloroplast] + 0.00138054 prot_P62109 [chloroplast] + 0.00172321 prot_P62113 [chloroplast] -> O2, oxygen [chloroplast] + 4 H+, proton [thylakoidLumen] + 2 Plastoquinol-9 [chloroplast]
   Genes: ATTanz_1_CG10190 and ATTanz_1_CG10430 and ATTanz_1_CG11030 and ATTanz_1_CG11460 and ATTanz_1_1G15490 and ATTanz_1_1G42390 and ATTanz_1_1G59910 and ATTanz_1_1G70640 and ATTanz_1_2G14190 and ATTanz_1_2G29960 and ATTanz_1_3G30260 and ATTanz_1_4G14150 and ATTanz_1_5G66040 and AtCg00070 and AtCg00080 and AtCg00220 and AtCg00270 and AtCg00300 and AtCg00550 and AtCg00560 and AtCg00570 and AtCg00580 and AtCg00690 and AtCg00700
   KEGG R09503; MetaNetX MNXR112923

2175. photosystem II, EC 1.10.3.9
   2 H2O, water [chloroplast] + 4 H+, proton [chloroplast] + 4 Photon [chloroplast] + 2 Plastoquinone-9 [chloroplast] + 0.00847227 prot_G00024 [chloroplast] + 0.00585607 prot_G00137 [chloroplast] + 0.00852701 prot_G00232 [chloroplast] + 0.0043989 prot_G00284 [chloroplast] + 0.00411388 prot_G00503 [chloroplast] + 0.00354605 prot_G00579 [chloroplast] + 0.00334461 prot_G00816 [chloroplast] + 0.00747528 prot_G01199 [chloroplast] + 0.0106338 prot_G01365 [chloroplast] + 0.0118793 prot_G01575 [chloroplast] + 0.0170967 prot_G01673 [chloroplast] + 0.0266649 prot_G01696 [chloroplast] + 0.0033811 prot_G01740 [chloroplast] + 0.0144323 prot_P56761 [chloroplast] + 0.00342562 prot_P56779 [chloroplast] + 0.00150243 prot_P56781 [chloroplast] + 0.0025454 prot_P56782 [chloroplast] + 0.00239724 prot_P56790 [chloroplast] + 0.00163125 prot_P60129 [chloroplast] + 0.00139477 prot_P61839 [chloroplast] + 0.00161446 prot_P62095 [chloroplast] + 0.00152104 prot_P62100 [chloroplast] + 0.00138054 prot_P62109 [chloroplast] + 0.00172321 prot_P62113 [chloroplast] -> O2, oxygen [chloroplast] + 4 H+, proton [thylakoidLumen] + 2 Plastoquinol-9 [chloroplast]
   Genes: ATTanz_1_CG10110 and ATTanz_1_CG10590 and ATTanz_1_CG11160 and ATTanz_1_CG11250 and ATTanz_1_1G15490 and ATTanz_1_1G42390 and ATTanz_1_1G59910 and ATTanz_1_1G70640 and ATTanz_1_2G14190 and ATTanz_1_2G29960 and ATTanz_1_3G30260 and ATTanz_1_4G14150 and ATTanz_1_5G66040 and AtCg00070 and AtCg00080 and AtCg00220 and AtCg00270 and AtCg00300 and AtCg00550 and AtCg00560 and AtCg00570 and AtCg00580 and AtCg00690 and AtCg00700
   KEGG R09503; MetaNetX MNXR112923

2176. photosystem II, EC 1.10.3.9
   2 H2O, water [chloroplast] + 4 H+, proton [chloroplast] + 4 Photon [chloroplast] + 2 Plastoquinone-9 [chloroplast] + 0.00847227 prot_G00024 [chloroplast] + 0.00585607 prot_G00137 [chloroplast] + 0.00852701 prot_G00232 [chloroplast] + 0.0043989 prot_G00284 [chloroplast] + 0.00411388 prot_G00503 [chloroplast] + 0.00354605 prot_G00579 [chloroplast] + 0.00334461 prot_G00816 [chloroplast] + 0.00747528 prot_G01199 [chloroplast] + 0.0106338 prot_G01365 [chloroplast] + 0.0118793 prot_G01575 [chloroplast] + 0.0033811 prot_G01664 [chloroplast] + 0.0266649 prot_G01696 [chloroplast] + 0.0170967 prot_G01717 [chloroplast] + 0.0144323 prot_P56761 [chloroplast] + 0.00342562 prot_P56779 [chloroplast] + 0.00150243 prot_P56781 [chloroplast] + 0.0025454 prot_P56782 [chloroplast] + 0.00239724 prot_P56790 [chloroplast] + 0.00163125 prot_P60129 [chloroplast] + 0.00139477 prot_P61839 [chloroplast] + 0.00161446 prot_P62095 [chloroplast] + 0.00152104 prot_P62100 [chloroplast] + 0.00138054 prot_P62109 [chloroplast] + 0.00172321 prot_P62113 [chloroplast] -> O2, oxygen [chloroplast] + 4 H+, proton [thylakoidLumen] + 2 Plastoquinol-9 [chloroplast]
   Genes: ATTanz_1_CG10110 and ATTanz_1_CG10590 and ATTanz_1_CG11150 and ATTanz_1_CG11260 and ATTanz_1_1G15490 and ATTanz_1_1G42390 and ATTanz_1_1G59910 and ATTanz_1_1G70640 and ATTanz_1_2G14190 and ATTanz_1_2G29960 and ATTanz_1_3G30260 and ATTanz_1_4G14150 and ATTanz_1_5G66040 and AtCg00070 and AtCg00080 and AtCg00220 and AtCg00270 and AtCg00300 and AtCg00550 and AtCg00560 and AtCg00570 and AtCg00580 and AtCg00690 and AtCg00700
   KEGG R09503; MetaNetX MNXR112923

2177. photosystem II, EC 1.10.3.9
   2 H2O, water [chloroplast] + 4 H+, proton [chloroplast] + 4 Photon [chloroplast] + 2 Plastoquinone-9 [chloroplast] + 0.00847227 prot_G00024 [chloroplast] + 0.00585607 prot_G00137 [chloroplast] + 0.00852701 prot_G00232 [chloroplast] + 0.0043989 prot_G00284 [chloroplast] + 0.00411388 prot_G00503 [chloroplast] + 0.00354605 prot_G00579 [chloroplast] + 0.00334461 prot_G00816 [chloroplast] + 0.00747528 prot_G01199 [chloroplast] + 0.0106338 prot_G01365 [chloroplast] + 0.0118793 prot_G01575 [chloroplast] + 0.0266649 prot_G01619 [chloroplast] + 0.0170967 prot_G01639 [chloroplast] + 0.0033811 prot_G01684 [chloroplast] + 0.0144323 prot_P56761 [chloroplast] + 0.00342562 prot_P56779 [chloroplast] + 0.00150243 prot_P56781 [chloroplast] + 0.0025454 prot_P56782 [chloroplast] + 0.00239724 prot_P56790 [chloroplast] + 0.00163125 prot_P60129 [chloroplast] + 0.00139477 prot_P61839 [chloroplast] + 0.00161446 prot_P62095 [chloroplast] + 0.00152104 prot_P62100 [chloroplast] + 0.00138054 prot_P62109 [chloroplast] + 0.00172321 prot_P62113 [chloroplast] -> O2, oxygen [chloroplast] + 4 H+, proton [thylakoidLumen] + 2 Plastoquinol-9 [chloroplast]
   Genes: ATTanz_1_CG10110 and ATTanz_1_CG10500 and ATTanz_1_CG10930 and ATTanz_1_CG11570 and ATTanz_1_1G15490 and ATTanz_1_1G42390 and ATTanz_1_1G59910 and ATTanz_1_1G70640 and ATTanz_1_2G14190 and ATTanz_1_2G29960 and ATTanz_1_3G30260 and ATTanz_1_4G14150 and ATTanz_1_5G66040 and AtCg00070 and AtCg00080 and AtCg00220 and AtCg00270 and AtCg00300 and AtCg00550 and AtCg00560 and AtCg00570 and AtCg00580 and AtCg00690 and AtCg00700
   KEGG R09503; MetaNetX MNXR112923

2178. photosystem II, EC 1.10.3.9
   2 H2O, water [chloroplast] + 4 H+, proton [chloroplast] + 4 Photon [chloroplast] + 2 Plastoquinone-9 [chloroplast] + 0.00847227 prot_G00024 [chloroplast] + 0.00585607 prot_G00137 [chloroplast] + 0.00852701 prot_G00232 [chloroplast] + 0.0043989 prot_G00284 [chloroplast] + 0.00411388 prot_G00503 [chloroplast] + 0.00354605 prot_G00579 [chloroplast] + 0.00334461 prot_G00816 [chloroplast] + 0.00747528 prot_G01199 [chloroplast] + 0.0106338 prot_G01365 [chloroplast] + 0.0106965 prot_G01588 [chloroplast] + 0.0170967 prot_G01717 [chloroplast] + 0.0033811 prot_G01740 [chloroplast] + 0.014829 prot_G01779 [chloroplast] + 0.0144323 prot_P56761 [chloroplast] + 0.00342562 prot_P56779 [chloroplast] + 0.00150243 prot_P56781 [chloroplast] + 0.0025454 prot_P56782 [chloroplast] + 0.00239724 prot_P56790 [chloroplast] + 0.00163125 prot_P60129 [chloroplast] + 0.00139477 prot_P61839 [chloroplast] + 0.00161446 prot_P62095 [chloroplast] + 0.00152104 prot_P62100 [chloroplast] + 0.00138054 prot_P62109 [chloroplast] + 0.00172321 prot_P62113 [chloroplast] -> O2, oxygen [chloroplast] + 4 H+, proton [thylakoidLumen] + 2 Plastoquinol-9 [chloroplast]
   Genes: ATTanz_1_CG10360 and ATTanz_1_CG10430 and ATTanz_1_CG11150 and ATTanz_1_CG11160 and ATTanz_1_1G15490 and ATTanz_1_1G42390 and ATTanz_1_1G59910 and ATTanz_1_1G70640 and ATTanz_1_2G14190 and ATTanz_1_2G29960 and ATTanz_1_3G30260 and ATTanz_1_4G14150 and ATTanz_1_5G66040 and AtCg00070 and AtCg00080 and AtCg00220 and AtCg00270 and AtCg00300 and AtCg00550 and AtCg00560 and AtCg00570 and AtCg00580 and AtCg00690 and AtCg00700
   KEGG R09503; MetaNetX MNXR112923

2179. photosystem II, EC 1.10.3.9
   2 H2O, water [chloroplast] + 4 H+, proton [chloroplast] + 4 Photon [chloroplast] + 2 Plastoquinone-9 [chloroplast] + 0.00847227 prot_G00024 [chloroplast] + 0.00585607 prot_G00137 [chloroplast] + 0.00852701 prot_G00232 [chloroplast] + 0.0043989 prot_G00284 [chloroplast] + 0.00411388 prot_G00503 [chloroplast] + 0.00354605 prot_G00579 [chloroplast] + 0.00334461 prot_G00816 [chloroplast] + 0.00721216 prot_G01079 [chloroplast] + 0.0106338 prot_G01365 [chloroplast] + 0.0162694 prot_G01576 [chloroplast] + 0.0033811 prot_G01636 [chloroplast] + 0.0266649 prot_G01696 [chloroplast] + 0.0118793 prot_G01761 [chloroplast] + 0.0144323 prot_P56761 [chloroplast] + 0.00342562 prot_P56779 [chloroplast] + 0.00150243 prot_P56781 [chloroplast] + 0.0025454 prot_P56782 [chloroplast] + 0.00239724 prot_P56790 [chloroplast] + 0.00163125 prot_P60129 [chloroplast] + 0.00139477 prot_P61839 [chloroplast] + 0.00161446 prot_P62095 [chloroplast] + 0.00152104 prot_P62100 [chloroplast] + 0.00138054 prot_P62109 [chloroplast] + 0.00172321 prot_P62113 [chloroplast] -> O2, oxygen [chloroplast] + 4 H+, proton [thylakoidLumen] + 2 Plastoquinol-9 [chloroplast]
   Genes: ATTanz_1_CG10590 and ATTanz_1_CG10730 and ATTanz_1_CG11040 and ATTanz_1_CG12230 and ATTanz_1_1G15490 and ATTanz_1_1G42390 and ATTanz_1_1G59910 and ATTanz_1_1G70640 and ATTanz_1_2G14190 and ATTanz_1_2G29960 and ATTanz_1_3G30260 and ATTanz_1_4G28350 and ATTanz_1_5G66040 and AtCg00070 and AtCg00080 and AtCg00220 and AtCg00270 and AtCg00300 and AtCg00550 and AtCg00560 and AtCg00570 and AtCg00580 and AtCg00690 and AtCg00700
   KEGG R09503; MetaNetX MNXR112923

Subsystem: Lightreactions